Pentose phosphate pathway - Lacinutrix sp. WUR7
KEGG pathway lacw00030
Organism: Lacinutrix sp. WUR7 (Prokaryotes > Bacteria > Bacteroidota > Lacinutrix)
Genes are placed on KEGG's reference pathway by orthology. The organism may not use every step.
Only part of this genome's gene assignments is listed here.
Class: Metabolism > Carbohydrate metabolism

[Pentose phosphate pathway, non-oxidative phase, fructose-6P => ribose-5P (module M00007, complete in this genome)]
Step 1: D-Fructose 6-phosphate + D-Glyceraldehyde 3-phosphate <=> D-Erythrose 4-phosphate + D-Xylulose 5-phosphate. Reaction R01067.
Step 2: D-Erythrose 4-phosphate + D-Fructose 6-phosphate <=> Sedoheptulose 7-phosphate + D-Glyceraldehyde 3-phosphate. Sedoheptulose 7-phosphate + D-Glyceraldehyde 3-phosphate <=> D-Erythrose 4-phosphate + D-Fructose 6-phosphate (R08575, EC 2.2.1.2). Catalysed by transaldolase: fsa (FG167_08995).
Step 3: Sedoheptulose 7-phosphate + D-Glyceraldehyde 3-phosphate <=> D-Ribose 5-phosphate + D-Xylulose 5-phosphate. Reaction R01641.
Step 4: D-Xylulose 5-phosphate <=> D-Ribulose 5-phosphate. D-Ribulose 5-phosphate <=> D-Xylulose 5-phosphate (R01529, EC 5.1.3.1). Catalysed by ribulose-phosphate 3-epimerase: FG167_02725.
Step 5: D-Ribulose 5-phosphate <=> D-Ribose 5-phosphate. D-Ribose 5-phosphate <=> D-Ribulose 5-phosphate (R01056, EC 5.3.1.6). Catalysed by ribose 5-phosphate isomerase B: rpiB (FG167_05345).

[Formaldehyde assimilation, ribulose monophosphate pathway (module M00345, partly present)]
Step 1: D-Ribulose 5-phosphate + Formaldehyde <=> D-arabino-Hex-3-ulose 6-phosphate. Reaction R05338.
Step 2: D-arabino-Hex-3-ulose 6-phosphate <=> D-Fructose 6-phosphate. Reaction R05339.
Step 3: D-Fructose 6-phosphate => D-Fructose 1,6-bisphosphate. ATP + D-Fructose 6-phosphate <=> ADP + D-Fructose 1,6-bisphosphate (R00756, EC 2.7.1.11). Catalysed by 6-phosphofructokinase 1: pfkA (FG167_12925).
Step 4: D-Fructose 1,6-bisphosphate <=> D-Glyceraldehyde 3-phosphate. D-Fructose 1,6-bisphosphate <=> Glycerone phosphate + D-Glyceraldehyde 3-phosphate (R01068, EC 4.1.2.13). Catalysed by fructose-bisphosphate aldolase, class II: fbaA (FG167_02665).

[Further reactions]
- D-Ribose 5-phosphate <=> 5-Phospho-alpha-D-ribose 1-diphosphate. ATP + D-Ribose 5-phosphate <=> AMP + 5-Phospho-alpha-D-ribose 1-diphosphate (R01049, EC 2.7.6.1). Catalysed by ribose-phosphate pyrophosphokinase: prs (FG167_06865).
- 2-Deoxy-D-ribose 5-phosphate <=> D-Glyceraldehyde 3-phosphate. 2-Deoxy-D-ribose 5-phosphate <=> D-Glyceraldehyde 3-phosphate + Acetaldehyde (R01066, EC 4.1.2.4). Catalysed by deoxyribose-phosphate aldolase: deoC (FG167_17060).

[Modules complete in this genome]
- PRPP biosynthesis, ribose-5P => PRPP (M00005)
- Pentose phosphate pathway, non-oxidative phase, fructose-6P => ribose-5P (M00007)
